Inositol phosphate metabolism in Mycobacterium sp. (strain MCS)
Subsystem of Path2Models BMID000000140704, a genome-scale metabolic model of Mycobacterium sp. (strain MCS). It holds 8 reactions and 16 genes.
The model assigns no subsystems; reactions are grouped by the KEGG pathway of their KEGG reaction, so a group may be only a fragment of its pathway. Arrows are two-way because the pipeline did not curate directions.

- glycerone phosphate <=> D-glyceraldehyde 3-phosphate in the intracellular. D-glyceraldehyde-3-phosphate aldose-ketose-isomerase (EC 5.3.1.1), encoded by Mmcs_2406 or MetaCyc_GHQ8_2424_MONOMER. KEGG R01015.
- beta-D-glucose 6-phosphate(2-) <=> 1D-myo-inositol 3-phosphate(2-) in the intracellular. 1D-myo-inositol-3-phosphate lyase (isomerizing) (EC 5.5.1.4), encoded by Mmcs_5376 or MetaCyc_GHQ8_5436_MONOMER. KEGG R07324.
- H2O + 1D-myo-inositol 3-phosphate(2-) <=> myo-inositol + phosphate in the intracellular. 1D-myo-Inositol 3-phosphate phosphohydrolase (EC 3.1.3.25), encoded by Mmcs_2187 or Mmcs_2424 or Mmcs_3058 or MetaCyc_GHQ8_3084_MONOMER or MetaCyc_GHQ8_3180_MONOMER or MetaCyc_GHQ8_3959_MONOMER. KEGG R01187.
- H2O + 1D-myo-inositol 4-phosphate(2-) <=> myo-inositol + phosphate in the intracellular. 1D-myo-Inositol 4-phosphate phosphohydrolase (EC 3.1.3.25), encoded by Mmcs_2187 or Mmcs_2424 or Mmcs_3058. KEGG R01186.
- H2O + 1D-myo-inositol 1-phosphate(2-) <=> myo-inositol + phosphate in the intracellular. 1D-myo-Inositol 1-phosphate phosphohydrolase (EC 3.1.3.25), encoded by Mmcs_2187 or Mmcs_2424 or Mmcs_3058 or MetaCyc_GHQ8_3084_MONOMER or MetaCyc_GHQ8_3180_MONOMER or MetaCyc_GHQ8_3959_MONOMER or MetaCyc_GHQ8_2201_MONOMER or MetaCyc_GHQ8_2442_MONOMER. KEGG R01185.
- H(+) + CMP + a 1-phosphatidyl-1D-myo-inositol <=> myo-inositol + a CDP-diacylglycerol in the intracellular. CDP-diacylglycerol:myo-inositol 3-phosphatidyltransferase (EC 2.7.8.11), encoded by MetaCyc_GHQ8_2262_MONOMER. KEGG R01802.
- CoA + 3-oxopropanoate + NAD(+) <=> NADH(2-) + CO(2) + acetyl-CoA(4-) in the intracellular. 3-Oxopropanoate:NAD+ oxidoreductase (decarboxylating, CoA-acetylating) (EC 1.2.1.-, 1.2.1.18, 1.2.1.27), encoded by Mmcs_0348 or Mmcs_1064 or MetaCyc_GHQ8_351_MONOMER. KEGG R00705.
- CO(2) + acetyl-CoA(4-) + NADPH <=> CoA + 3-oxopropanoate + NADP(+) in the intracellular. 3-Oxopropanoate:NADP+ oxidoreductase (decarboxylating, CoA-acetylating) (EC 1.2.1.-, 1.2.1.18), encoded by Mmcs_0348 or Mmcs_1064. KEGG R00706.

Genes: Mmcs_2406, MetaCyc_GHQ8_2424_MONOMER, Mmcs_0348, Mmcs_1064, MetaCyc_GHQ8_351_MONOMER, Mmcs_2187, Mmcs_2424, Mmcs_3058, MetaCyc_GHQ8_3084_MONOMER, MetaCyc_GHQ8_3180_MONOMER, MetaCyc_GHQ8_3959_MONOMER, Mmcs_5376, MetaCyc_GHQ8_5436_MONOMER, MetaCyc_GHQ8_2201_MONOMER, MetaCyc_GHQ8_2442_MONOMER, MetaCyc_GHQ8_2262_MONOMER